Inositol phosphate metabolism in Bacillus cereus SJ1
Subsystem of AGORA2 Bacillus cereus SJ1, a genome-scale metabolic model of Bacillus cereus SJ1, version 2.01. It holds 3 reactions and 1 gene.

reaction | equation | compartment | EC | gene rule | PMID
MI1PP: Myo-Inositol 1-Phosphatase | H2O + 1D-myo-inositol 1-phosphate(2-) → myo-inositol + phosphate | cytosol | 3.1.3.25 | BCSJ1_RS22785 | -
MI3PP: Myo-Inositol 3-Phosphatase | H2O + 1D-myo-inositol 3-phosphate(2-) → myo-inositol + phosphate | cytosol | 3.1.3.25 | BCSJ1_RS22785 | -
MI4PP: Myo-Inositol 4-Phosphatase | H2O + 1D-myo-inositol 4-phosphate(2-) → myo-inositol + phosphate | cytosol | 3.1.3.25 | BCSJ1_RS22785 | -